fumarateaerobicNH4 (SBRG/MetPath): genome-scale metabolic model of Escherichia coli str. K-12 substr. MG1655
File fumarateaerobicNH4.mat in the GitHub repository SBRG/MetPath.

The model has 2581 reactions, 1805 metabolites and 1366 genes. Metabolites by compartment: cytosol 1039, periplasm 442, extracellular space 324.

Subsystems (reactions, genes):
- Transport, Inner Membrane: 332, 248
- Exchange and demand reactions: 323, 0
- Transport, Outer Membrane Porin: 270, 7
- Glycerophospholipid Metabolism: 246, 24
- Cofactor and Prosthetic Group Biosynthesis: 219, 179
- Alternate Carbon Metabolism: 195, 178
- Nucleotide Salvage Pathway: 140, 78
- Cell Envelope Biosynthesis: 134, 53
- Inorganic Ion Transport and Metabolism: 112, 82
- Lipopolysaccharide Biosynthesis / Recycling: 71, 56
- Oxidative Phosphorylation: 52, 99
- Transport, Outer Membrane: 46, 24
- Membrane Lipid Metabolism: 41, 15
- Arginine and Proline Metabolism: 40, 41
- Murein Recycling: 38, 29
- Unassigned: 27, 34
- Purine and Pyrimidine Biosynthesis: 25, 22
- Tyrosine, Tryptophan, and Phenylalanine Metabolism: 23, 24
- tRNA Charging: 22, 24
- Glycolysis/Gluconeogenesis: 22, 33
- Threonine and Lysine Metabolism: 19, 20
- Valine, Leucine, and Isoleucine Metabolism: 16, 15
- Methionine Metabolism: 15, 15
- Murein Biosynthesis: 15, 10
- Citric Acid Cycle: 14, 22
- Glycine and Serine Metabolism: 14, 15
- Nitrogen Metabolism: 13, 16
- Cysteine Metabolism: 13, 25
- Pentose Phosphate Pathway: 12, 15
- Pyruvate Metabolism: 10, 39
- Histidine Metabolism: 10, 9
- Methylglyoxal Metabolism: 9, 8
- Alanine and Aspartate Metabolism: 9, 12
- Folate Metabolism: 9, 10
- Anaplerotic Reactions: 8, 10
- Intracellular demand: 6, 0
- Glutamate Metabolism: 6, 11
- Glyoxylate Metabolism: 4, 4
- Extracellular exchange: 1, 0